A KEGG organism pathway
Organism: Lagenorhynchus albirostris (white-beaked dolphin) (Eukaryotes > Animals > Mammals > Artiodactyla) (part 6 of 13)
The steps and any description are KEGG's general ones. This genome's genes are matched to them by orthology.

Reaction sequence 92:
Step 18: 3alpha,7alpha-Dihydroxy-5beta-cholestane <=> 3alpha,7alpha,26-Trihydroxy-5beta-cholestane. 3alpha,7alpha-Dihydroxy-5beta-cholestane + Oxygen + 2 H+ + 2 Reduced adrenal ferredoxin <=> 3alpha,7alpha,26-Trihydroxy-5beta-cholestane + H2O + 2 Oxidized adrenal ferredoxin (R04806, EC 1.14.15.15). Catalysed by cholestanetriol 26-monooxygenase: 132522091.
Step 19: 3alpha,7alpha,26-Trihydroxy-5beta-cholestane <=> 3alpha,7alpha-Dihydroxy-5beta-cholestan-26-al (R08758, EC 1.14.15.15). Catalysed by cholestanetriol 26-monooxygenase: 132522091.
Step 20: 3alpha,7alpha-Dihydroxy-5beta-cholestan-26-al <=> 3alpha,7alpha-Dihydroxy-5beta-cholestanate. 3alpha,7alpha-Dihydroxy-5beta-cholestan-26-al + Oxygen + 2 H+ + 2 Reduced adrenal ferredoxin <=> 3alpha,7alpha-Dihydroxy-5beta-cholestanate + H2O + 2 Oxidized adrenal ferredoxin (R08760, EC 1.14.15.15). Catalysed by cholestanetriol 26-monooxygenase: 132522091.
Step 21: 3alpha,7alpha-Dihydroxy-5beta-cholestanate <=> (25R)-3alpha,7alpha-Dihydroxy-5beta-cholestanoyl-CoA. 3alpha,7alpha-Dihydroxy-5beta-cholestanate + ATP + CoA <=> (25R)-3alpha,7alpha-Dihydroxy-5beta-cholestanoyl-CoA + AMP + Diphosphate (R08738, EC 6.2.1.7). Catalysed by solute carrier family 27 (fatty acid transporter), member 5: SLC27A5.
Step 22: (25R)-3alpha,7alpha-Dihydroxy-5beta-cholestanoyl-CoA <=> (25S)-3alpha,7alpha-Dihydroxy-5beta-cholestanoyl-CoA (R08739, EC 5.1.99.4). Catalysed by alpha-methylacyl-CoA racemase: AMACR.
Step 23: (25S)-3alpha,7alpha-Dihydroxy-5beta-cholestanoyl-CoA <=> (24E)-3alpha,7alpha-Dihydroxy-5beta-cholest-24-enoyl-CoA. Reaction R08740 (ACOX2), as in step 5 of reaction sequence 21.
Step 24: (24E)-3alpha,7alpha-Dihydroxy-5beta-cholest-24-enoyl-CoA <=> (24R,25R)-3alpha,7alpha,24-Trihydroxy-5beta-cholestanoyl-CoA. Reaction R04809 (HSD17B4), as in step 6 of reaction sequence 21.
Step 25: (24R,25R)-3alpha,7alpha,24-Trihydroxy-5beta-cholestanoyl-CoA <=> 3alpha,7alpha-Dihydroxy-5beta-24-oxocholestanoyl-CoA. Reaction R04810 (HSD17B4), as in step 7 of reaction sequence 21.
Step 26: 3alpha,7alpha-Dihydroxy-5beta-24-oxocholestanoyl-CoA <=> Chenodeoxycholoyl-CoA. Reaction R04811 (SCP2), as in step 8 of reaction sequence 21.
Step 27: Chenodeoxycholoyl-CoA <=> Chenodeoxycholate. Chenodeoxycholate + CoA <=> Chenodeoxycholoyl-CoA + H2O (R03974, EC 3.1.2.27). Catalysed by acyl-CoA thioesterase 8: ACOT8.

Reaction sequence 93 (genes listed for only part of it):
Step 1: D-Ribulose 1,5-bisphosphate <=> 2-Phosphoglycolate + 3-Phospho-D-glycerate. Reaction R03140. No gene is listed for this step.
Step 2: 2-Phosphoglycolate <=> Glycolate. 2-Phosphoglycolate + H2O <=> Glycolate + Orthophosphate (R01334, EC 3.1.3.18). Catalysed by phosphoglycolate phosphatase: PGP (132506445).
Step 3: Glycolate + Oxygen <=> Glyoxylate + Hydrogen peroxide (R00475, EC 1.1.3.15). Catalysed by (S)-2-hydroxy-acid oxidase: HAO1 (132505973), HAO2 (132515999).
Step 4: Hydrogen peroxide => Oxygen. 2 Hydrogen peroxide <=> Oxygen + 2 H2O (R00009, EC 1.11.1.6). Catalysed by catalase: CAT (132525864).
Step 5: From the product of step 3: Glyoxylate + L-Glutamate <=> 2-Oxoglutarate + Glycine. Glycine + 2-Oxoglutarate <=> Glyoxylate + L-Glutamate (R00372, EC 2.6.1.44). Catalysed by alanine-glyoxylate transaminase / (R)-3-amino-2-methylpropionate-pyruvate transaminase: AGXT2 (132518003); alanine-glyoxylate transaminase / serine-glyoxylate transaminase / serine-pyruvate transaminase: AGXT (132521573).
Alternative to step 5: Glyoxylate <=> Glycine. L-Alanine + Glyoxylate <=> Pyruvate + Glycine (R00369, EC 2.6.1.44). Catalysed by alanine-glyoxylate transaminase / (R)-3-amino-2-methylpropionate-pyruvate transaminase: AGXT2; alanine-glyoxylate transaminase / serine-glyoxylate transaminase / serine-pyruvate transaminase: AGXT.
Step 6: Glycine <=> L-Serine. Reaction R00945 (SHMT1, SHMT2), as in step 1 of reaction sequence 38.
Step 7: L-Serine + Glyoxylate <=> Hydroxypyruvate + Glycine (R00588, EC 2.6.1.45). Catalysed by alanine-glyoxylate transaminase / serine-glyoxylate transaminase / serine-pyruvate transaminase: AGXT.
Step 8: Hydroxypyruvate <=> D-Glycerate. D-Glycerate + NAD+ <=> Hydroxypyruvate + NADH + H+ (R01388, EC 1.1.1.81). Catalysed by glyoxylate/hydroxypyruvate reductase: GRHPR (132523519). Alternatively: D-Glycerate + NADP+ <=> Hydroxypyruvate + NADPH + H+ (R01392, EC 1.1.1.79, 1.1.1.81). Catalysed by glyoxylate/hydroxypyruvate reductase: GRHPR.
Step 9: D-Glycerate <=> 3-Phospho-D-glycerate. Reaction R01514. No gene is listed for this step.
Step 10: From the product of step 7: Glycine <=> Ammonia. Reaction R01221 (GLDC, 132514715, DLD, AMT), as in step 4 of reaction sequence 55.

Reaction sequence 94 (genes listed for only part of it):
Step 1: GTP <=> Formamidopyrimidine nucleoside triphosphate. Reaction R00428 (GCH1), as in step 1 of reaction sequence 31.
Step 2: Formamidopyrimidine nucleoside triphosphate <=> 2,5-Diaminopyrimidine nucleoside triphosphate. Reaction R05046 (GCH1), as in step 2 of reaction sequence 31.
Step 3: 2,5-Diaminopyrimidine nucleoside triphosphate <=> 2,5-Diamino-6-(5'-triphosphoryl-3',4'-trihydroxy-2'-oxopentyl)-amino-4-oxopyrimidine. Reaction R05048 (GCH1), as in step 3 of reaction sequence 31.
Step 4: 2,5-Diamino-6-(5'-triphosphoryl-3',4'-trihydroxy-2'-oxopentyl)-amino-4-oxopyrimidine <=> 7,8-Dihydroneopterin 3'-triphosphate. Reaction R04639 (GCH1), as in step 4 of reaction sequence 31.
Step 5: 7,8-Dihydroneopterin 3'-triphosphate <=> Dihydroneopterin phosphate. Reaction R04638. No gene is listed for this step.
Step 6: Dihydroneopterin phosphate <=> 7,8-Dihydroneopterin. Reaction R04621. No gene is listed for this step.
Alternative to steps 5-6: 7,8-Dihydroneopterin 3'-triphosphate <=> 7,8-Dihydroneopterin. 7,8-Dihydroneopterin 3'-triphosphate + 3 H2O <=> 7,8-Dihydroneopterin + 3 Orthophosphate (R04620, EC 3.1.3.1). Catalysed by alkaline phosphatase: ALPL (132515146), ALPI (132521604).
Step 7: 7,8-Dihydroneopterin <=> 6-(Hydroxymethyl)-7,8-dihydropterin. Reaction R03504. No gene is listed for this step.
Step 8: 6-(Hydroxymethyl)-7,8-dihydropterin <=> 6-Hydroxymethyl-7,8-dihydropterin diphosphate. Reaction R03503. No gene is listed for this step.
Step 9: From the product of step 7: 6-(Hydroxymethyl)-7,8-dihydropterin <=> Dihydropteroate. Reaction R03066. No gene is listed for this step.
Step 10: From the product of step 8: 6-Hydroxymethyl-7,8-dihydropterin diphosphate <=> Dihydropteroate. Reaction R03067. No gene is listed for this step.
Step 11: Dihydropteroate <=> Dihydrofolate. ATP + Dihydropteroate + L-Glutamate <=> ADP + Orthophosphate + Dihydrofolate (R02237, EC 6.3.2.17). Catalysed by folylpolyglutamate synthase: FPGS (132523337).
Step 12: Dihydrofolate <=> Tetrahydrofolate. Tetrahydrofolate + NAD+ <=> Dihydrofolate + NADH + H+ (R00936, EC 1.5.1.3). Catalysed by dihydrofolate reductase: DHFR (132516924). Alternatively: Tetrahydrofolate + NADP+ <=> Dihydrofolate + NADPH + H+ (R00939, EC 1.5.1.3). Catalysed by dihydrofolate reductase: DHFR.

Reaction sequence 95 (genes listed for only part of it):
Step 1: 1-Phosphatidyl-D-myo-inositol <=> (GlcNAc)1 (Ino-P)1. UDP-N-acetyl-D-glucosamine + 1-Phosphatidyl-D-myo-inositol <=> UDP + G00143 (R05916, EC 2.4.1.198). Catalysed by phosphatidylinositol N-acetylglucosaminyltransferase subunit A: PIGA (132513235); phosphatidylinositol N-acetylglucosaminyltransferase subunit H: PIGH (132515008); phosphatidylinositol N-acetylglucosaminyltransferase subunit C: PIGC (132515836); phosphatidylinositol N-acetylglucosaminyltransferase subunit Q: PIGQ (132505150); phosphatidylinositol N-acetylglucosaminyltransferase subunit P: PIGP (132521337); dolichol phosphate-mannose biosynthesis regulatory protein: DPM2 (132523331); phosphatidylinositol N-acetylglucosaminyltransferase subunit Y: 132519450.
Step 2: (GlcNAc)1 (Ino-P)1 <=> (GlcN)1 (Ino-P)1. G00143 + H2O <=> G00144 + Acetate (R05917, EC 3.5.1.89). Catalysed by N-acetylglucosaminylphosphatidylinositol deacetylase: PIGL (132511768).
Step 3: (GlcN)1 (Ino-P)1 <=> (GlcN)1 (Ino(acyl)-P)1. Reaction R05918. No gene is listed for this step.
Step 4: (GlcN)1 (Ino(acyl)-P)1 <=> (GlcN)1 (Ino(acyl)-P)1 (Man)1. Dolichyl phosphate D-mannose + G00145 <=> Dolichyl phosphate + G00146 (R05919, EC 2.4.1.-). Catalysed by GPI mannosyltransferase 1 subunit M: PIGM (132515895); GPI mannosyltransferase 1 subunit X: PIGX (132520245).
Step 5: (GlcN)1 (Ino(acyl)-P)1 (Man)1 <=> (GlcN)1 (Ino(acyl)-P)1 (Man)2. G00146 + Dolichyl phosphate D-mannose <=> G13128 + Dolichyl phosphate (R12350, EC 2.4.1.-). Catalysed by GPI mannosyltransferase 2: PIGV (132515070).
Step 6: (GlcN)1 (Ino(acyl)-P)1 (Man)2 <=> (GlcN)1 (Ino(acyl)-P)1 (Man)2 (EtN)1 (P)1. G13128 + Phosphatidylethanolamine <=> G00148 + 1,2-Diacyl-sn-glycerol (R12351, EC 2.7.-.-). Catalysed by GPI ethanolamine phosphate transferase 1: PIGN (132504068).
Step 7: (GlcN)1 (Ino(acyl)-P)1 (Man)2 (EtN)1 (P)1 <=> (GlcN)1 (Ino(acyl)-P)1 (Man)3 (EtN)1 (P)1. Dolichyl phosphate D-mannose + G00148 <=> Dolichyl phosphate + G00149 (R05922, EC 2.4.1.-). Catalysed by GPI mannosyltransferase 3: PIGB (132521090).
Step 8: (GlcN)1 (Ino(acyl)-P)1 (Man)3 (EtN)1 (P)1 <=> (GlcN)1 (Ino(acyl)-P)1 (Man)3 (EtN)2 (P)2. Phosphatidylethanolamine + G00149 <=> 1,2-Diacyl-sn-glycerol + G13044 (R08107, EC 2.7.-.-). Catalysed by GPI ethanolamine phosphate transferase 2/3 subunit F: PIGF (132531823); GPI ethanolamine phosphate transferase 3 subunit O: PIGO (132523559).
Step 9: (GlcN)1 (Ino(acyl)-P)1 (Man)3 (EtN)2 (P)2 <=> (GlcN)1 (Ino(acyl)-P)1 (Man)3 (EtN)3 (P)3. Phosphatidylethanolamine + G13044 <=> 1,2-Diacyl-sn-glycerol + G13152 (R12702, EC 2.7.-.-). Catalysed by GPI ethanolamine phosphate transferase 2/3 subunit F: PIGF; ethanolamine phosphate transferase 2 subunit G: PIGG (132520107).

Reaction sequence 96:
Step 1: L-Glutamine <=> Carbamoyl phosphate. 2 ATP + L-Glutamine + HCO3- + H2O <=> 2 ADP + Orthophosphate + L-Glutamate + Carbamoyl phosphate (R00575, EC 6.3.5.5). Catalysed by carbamoyl-phosphate synthase / aspartate carbamoyltransferase / dihydroorotase: CAD (132531945).
Step 2: Carbamoyl phosphate <=> N-Carbamoyl-L-aspartate. Carbamoyl phosphate + L-Aspartate <=> Orthophosphate + N-Carbamoyl-L-aspartate (R01397, EC 2.1.3.2). Catalysed by carbamoyl-phosphate synthase / aspartate carbamoyltransferase / dihydroorotase: CAD.
Step 3: N-Carbamoyl-L-aspartate <=> (S)-Dihydroorotate. (S)-Dihydroorotate + H2O <=> N-Carbamoyl-L-aspartate (R01993, EC 3.5.2.3). Catalysed by carbamoyl-phosphate synthase / aspartate carbamoyltransferase / dihydroorotase: CAD.
Step 4: (S)-Dihydroorotate <=> Orotate. (S)-Dihydroorotate + Quinone <=> Orotate + Hydroquinone (R01868, EC 1.3.5.2). Catalysed by dihydroorotate dehydrogenase: DHODH (132509204).
Step 5: Orotate + 5-Phospho-alpha-D-ribose 1-diphosphate <=> Orotidine 5'-phosphate. Orotidine 5'-phosphate + Diphosphate <=> Orotate + 5-Phospho-alpha-D-ribose 1-diphosphate (R01870, EC 2.4.2.10). Catalysed by uridine monophosphate synthetase: UMPS (132521139).
Step 6: Orotidine 5'-phosphate <=> UMP. Orotidine 5'-phosphate <=> UMP + CO2 (R00965, EC 4.1.1.23). Catalysed by uridine monophosphate synthetase: UMPS.

Reaction sequence 97 (genes listed for only part of it):
Step 1: Propanoyl-CoA <=> Propenoyl-CoA. Electron-transferring flavoprotein + Propanoyl-CoA <=> Reduced electron-transferring flavoprotein + Propenoyl-CoA (R04432, EC 1.3.8.1). Catalysed by butyryl-CoA dehydrogenase: ACADS. Alternatively: Propanoyl-CoA + Oxygen <=> Propenoyl-CoA + Hydrogen peroxide (R12356, EC 1.3.3.6). Catalysed by acyl-CoA oxidase: ACOX1, ACOX3.
Step 2: Propenoyl-CoA <=> 3-Hydroxypropionyl-CoA. 3-Hydroxypropionyl-CoA <=> Propenoyl-CoA + H2O (R03045, EC 4.2.1.17). Catalysed by enoyl-CoA hydratase: ECHS1; enoyl-CoA hydratase / 3-hydroxyacyl-CoA dehydrogenase / 3,2-trans-enoyl-CoA isomerase: EHHADH; enoyl-CoA hydratase / long-chain 3-hydroxyacyl-CoA dehydrogenase: HADHA.
Step 3: 3-Hydroxypropionyl-CoA <=> 3-Hydroxypropanoate. 3-Hydroxypropanoate + CoA <=> 3-Hydroxypropionyl-CoA + H2O (R03158, EC 3.1.2.4). Catalysed by 3-hydroxyisobutyryl-CoA hydrolase: HIBCH (132522222).
Step 4: 3-Hydroxypropanoate <=> 3-Oxopropanoate. Reaction R01608. No gene is listed for this step.
Step 5: 3-Oxopropanoate <=> Acetyl-CoA. 3-Oxopropanoate + CoA + NAD+ <=> Acetyl-CoA + CO2 + NADH + H+ (R00705, EC 1.2.1.18, 1.2.1.27). Catalysed by malonate-semialdehyde dehydrogenase (acetylating) / methylmalonate-semialdehyde dehydrogenase: ALDH6A1 (132514430). Alternatively: 3-Oxopropanoate + CoA + NADP+ <=> Acetyl-CoA + CO2 + NADPH + H+ (R00706, EC 1.2.1.18). Catalysed by malonate-semialdehyde dehydrogenase (acetylating) / methylmalonate-semialdehyde dehydrogenase: ALDH6A1.

Reaction sequence 98 (genes listed for only part of it):
Step 1: L-Glutamyl-tRNA(Glu) <=> (S)-4-Amino-5-oxopentanoate. Reaction R04109. No gene is listed for this step.
Step 2: (S)-4-Amino-5-oxopentanoate <=> 5-Aminolevulinate. Reaction R02272. No gene is listed for this step.
Step 3: 5-Aminolevulinate <=> Porphobilinogen. Reaction R00036 (ALAD), as in step 2 of reaction sequence 20.
Step 4: Porphobilinogen <=> Hydroxymethylbilane. Reaction R00084 (HMBS, 132530605), as in step 3 of reaction sequence 20.
Step 5: Hydroxymethylbilane <=> Uroporphyrinogen III. Reaction R03165 (UROS, 132529998), as in step 4 of reaction sequence 20.
Step 6: Uroporphyrinogen III <=> Coproporphyrinogen III. Reaction R03197 (UROD), as in step 5 of reaction sequence 20.
Step 7: Coproporphyrinogen III <=> Coproporphyrin III. Coproporphyrinogen III + 3 Oxygen <=> Coproporphyrin III + 3 Hydrogen peroxide (R04178, EC 1.3.3.15). Catalysed by protoporphyrinogen/coproporphyrinogen III oxidase: PPOX.
Step 8: Coproporphyrin III <=> Fe-coproporphyrin III. Fe-coproporphyrin III + 2 H+ <=> Coproporphyrin III + Fe2+ (R11329, EC 4.99.1.9). Catalysed by protoporphyrin/coproporphyrin ferrochelatase: FECH.
Step 9: Fe-coproporphyrin III <=> Heme. Reaction R11522. No gene is listed for this step.

Reaction sequence 99 (genes listed for only part of it):
Step 1: [Protein]-L-serine + UDP-N-acetyl-D-galactosamine <=> Tn antigen. UDP-N-acetyl-D-galactosamine + [Protein]-L-serine <=> UDP + Tn antigen (R05907, EC 2.4.1.41). Catalysed by polypeptide N-acetylgalactosaminyltransferase: GALNT9 (132503948), GALNT17 (132505041), GALNT2 (132506808), GALNT16 (132514899), GALNT10 (132517243), GALNT15 (132520834), GALNT3 (132521794), GALNT5 (132521821), GALNT13 (132521825), 132523104, GALNT12 (132523493), GALNT7 (132523925), GALNTL6 (132523926), GALNTL5 (132524061), GALNT11 (132524441), GALNT18 (132526002), 132528102, GALNT4 (132528882), GALNT6 (132529557), GALNT14 (132531124), GALNT1 (132532390).
Step 2: Tn antigen <=> Thomsen-Friedenreich antigen. UDP-D-galactose + Tn antigen <=> UDP + Thomsen-Friedenreich antigen (R05908, EC 2.4.1.122). Catalysed by glycoprotein-N-acetylgalactosamine 3-beta-galactosyltransferase: C1GALT1 (132524262); C1GALT1-specific chaperone 1: C1GALT1C1 (132513004), 132518023, C1GALT1C1L (132531876).
Step 3: Thomsen-Friedenreich antigen <=> (Gal)1 (GalNAc)1 (GlcNAc)1 (Ser/Thr)1. UDP-N-acetyl-D-glucosamine + Thomsen-Friedenreich antigen <=> UDP + G00025 (R05912, EC 2.4.1.102). Catalysed by beta-1,3-galactosyl-O-glycosyl-glycoprotein beta-1,6-N-acetylglucosaminyltransferase: GCNT1 (132523581); N-acetylglucosaminyltransferase 3, mucin type: GCNT3 (132531575); beta-1,6-N-acetylglucosaminyltransferase 4: GCNT4 (132518110).
Step 4: From the product of step 1: Tn antigen <=> (GalNAc)1 (GlcNAc)1 (Ser/Thr)1. Reaction R05909. No gene is listed for this step.
Step 5: (GalNAc)1 (GlcNAc)1 (Ser/Thr)1 <=> (GalNAc)1 (GlcNAc)2 (Ser/Thr)1. UDP-N-acetyl-D-glucosamine + G00028 <=> UDP + G00029 (R05915, EC 2.4.1.148). Catalysed by N-acetylglucosaminyltransferase 3, mucin type: GCNT3.
Step 6: From the product of step 1: Tn antigen <=> (GalNAc)1 (GlcNAc)1 (Ser/Thr)1. UDP-N-acetyl-D-glucosamine + Tn antigen <=> UDP + G00031 (R05910, EC 2.4.1.102). Catalysed by beta-1,3-galactosyl-O-glycosyl-glycoprotein beta-1,6-N-acetylglucosaminyltransferase: GCNT1.

Reaction sequence 100 (genes listed for only part of it):
Step 1: L-Tyrosine <=> 3-(4-Hydroxyphenyl)pyruvate. L-Tyrosine + 2-Oxoglutarate <=> 3-(4-Hydroxyphenyl)pyruvate + L-Glutamate (R00734, EC 2.6.1.1, 2.6.1.5). Catalysed by tyrosine aminotransferase: TAT; aspartate aminotransferase, cytoplasmic: GOT1 (132507097), GOT1L1 (132512733); aspartate aminotransferase, mitochondrial: GOT2 (132510268). Alternatively: L-Tyrosine + H2O + Oxygen <=> 3-(4-Hydroxyphenyl)pyruvate + Ammonia + Hydrogen peroxide (R00729, EC 1.4.3.2). Catalysed by L-amino-acid oxidase: IL4I1 (132509908), 132516245.
Step 2: 3-(4-Hydroxyphenyl)pyruvate <=> Homogentisate. Reaction R02521. No gene is listed for this step.
Step 3: Homogentisate <=> 4-Maleylacetoacetate. Homogentisate + Oxygen <=> 4-Maleylacetoacetate (R02519, EC 1.13.11.5). Catalysed by homogentisate 1,2-dioxygenase: HGD (132521170).
Step 4: 4-Maleylacetoacetate <=> 4-Fumarylacetoacetate (R03181, EC 5.2.1.2). Catalysed by maleylacetoacetate isomerase: GSTZ1 (132508672).
Step 5: 4-Fumarylacetoacetate <=> Acetoacetate + Fumarate. Acetoacetate + Fumarate <=> 4-Fumarylacetoacetate + H2O (R01364, EC 3.7.1.2). Catalysed by fumarylacetoacetase: FAH (132524836).

Reaction sequence 101 (genes listed for only part of it):
Step 1: L-Aspartate <=> Iminoaspartate. L-Aspartate + NAD+ <=> Iminoaspartate + NADH + H+ (R07410, EC 1.4.1.21). Catalysed by aspartate dehydrogenase: ASPDH (132510240). Alternatively: L-Aspartate + NADP+ <=> Iminoaspartate + NADPH + H+ (R07407, EC 1.4.1.21). Catalysed by aspartate dehydrogenase: ASPDH.
Step 2: Iminoaspartate <=> Quinolinate. Reaction R04292. No gene is listed for this step.
Step 3: Quinolinate <=> Nicotinate D-ribonucleotide. Reaction R03348 (QPRT), as in step 7 of reaction sequence 22.
Step 4: Nicotinate D-ribonucleotide <=> Deamino-NAD+. Reaction R03005 (NMNAT2, NMNAT1, NMNAT3), as in step 8 of reaction sequence 22.
Step 5: Deamino-NAD+ <=> NAD+. Reaction R00257 (NADSYN1), as in step 9 of reaction sequence 22.

Reaction sequence 102 (genes listed for only part of it):
Step 1: Xanthine <=> Urate. Reaction R02103 (XDH), as in step 7 of reaction sequence 16. Alternatively: Reaction R02107 (XDH), as in step 7 of reaction sequence 16.
Step 2: Urate <=> 5-Hydroxyisourate. Urate + Oxygen + H2O <=> 5-Hydroxyisourate + Hydrogen peroxide (R02106, EC 1.7.3.3). Catalysed by urate oxidase: 132515516.
Step 3: 5-Hydroxyisourate <=> 5-Hydroxy-2-oxo-4-ureido-2,5-dihydro-1H-imidazole-5-carboxylate. 5-Hydroxyisourate + H2O <=> 5-Hydroxy-2-oxo-4-ureido-2,5-dihydro-1H-imidazole-5-carboxylate (R06601, EC 3.5.2.17). Catalysed by 5-hydroxyisourate hydrolase: 132509349.
Step 4: 5-Hydroxy-2-oxo-4-ureido-2,5-dihydro-1H-imidazole-5-carboxylate <=> (S)-Allantoin. 5-Hydroxy-2-oxo-4-ureido-2,5-dihydro-1H-imidazole-5-carboxylate <=> (S)-Allantoin + CO2 (R06604, EC 4.1.1.97). Catalysed by 2-oxo-4-hydroxy-4-carboxy-5-ureidoimidazoline decarboxylase: URAD (132508986).
Step 5: (S)-Allantoin <=> Allantoate. Reaction R02425. No gene is listed for this step.
Step 6: Allantoate <=> Urea. Reaction R02422. No gene is listed for this step.

Reaction sequence 103:
Step 1: Octanoyl-[acp] <=> [Lipoyl-carrier protein E2]-N6-octanoyl-L-lysine. Octanoyl-[acp] + Lipoyl-carrier protein E2 <=> [Lipoyl-carrier protein E2]-N6-octanoyl-L-lysine + Acyl-carrier protein (R12427, EC 2.3.1.181). Catalysed by lipoyltransferase 1: LIPT1.
Step 2: [Lipoyl-carrier protein E2]-N6-octanoyl-L-lysine <=> Enzyme N6-(dihydrolipoyl)lysine. [Lipoyl-carrier protein E2]-N6-octanoyl-L-lysine + [Fe-S] cluster scaffold protein carrying a [4Fe-4S]2+ cluster + 2 S-Adenosyl-L-methionine + 2 Reduced [2Fe-2S] ferredoxin + 8 H+ <=> Enzyme N6-(dihydrolipoyl)lysine + [Fe-S] cluster scaffold protein + 2 Hydrogen sulfide + 4 Fe2+ + 2 L-Methionine + 2 5'-Deoxyadenosine + 2 Oxidized [2Fe-2S] ferredoxin (R12423, EC 2.8.1.8). Catalysed by lipoyl synthase: LIAS.
Step 3: From the substrate of step 1: Octanoyl-[acp] <=> [Glycine cleavage system H]-N6-octanoyl-L-lysine. Reaction R12428 (LIPT2), as in step 1 of reaction sequence 80.
Step 4: [Glycine cleavage system H]-N6-octanoyl-L-lysine <=> Dihydrolipoylprotein. Reaction R12424 (LIAS), as in step 2 of reaction sequence 80.

Reaction sequence 104 (genes listed for only part of it):
Step 1: Progesterone <=> 11-Deoxycorticosterone. Progesterone + [Reduced NADPH---hemoprotein reductase] + Oxygen <=> 11-Deoxycorticosterone + [Oxidized NADPH---hemoprotein reductase] + H2O (R02213, EC 1.14.14.16). Catalysed by steroid 21-monooxygenase: 132527464.
Step 2: 11-Deoxycorticosterone <=> Corticosterone. 11-Deoxycorticosterone + 2 Reduced ferredoxin + Oxygen + 2 H+ <=> Corticosterone + 2 Oxidized ferredoxin + H2O (R03851, EC 1.14.15.4). Catalysed by steroid 11beta-monooxygenase: 132507857.
Step 3: Corticosterone <=> 18-Hydroxycorticosterone. Reaction R03262. No gene is listed for this step.
Step 4: 18-Hydroxycorticosterone <=> Aldosterone. Reaction R03263. No gene is listed for this step.

Reaction sequence 105 (genes listed for only part of it):
Step 1: Phosphatidate <=> CDP-diacylglycerol. CTP + Phosphatidate <=> Diphosphate + CDP-diacylglycerol (R01799, EC 2.7.7.41). Catalysed by phosphatidate cytidylyltransferase: CDS2 (132506537), CDS1 (132519734).
Step 2: CDP-diacylglycerol <=> Phosphatidylserine. Reaction R01800. No gene is listed for this step.
Step 3: Phosphatidylserine <=> Phosphatidylethanolamine. Phosphatidylserine <=> Phosphatidylethanolamine + CO2 (R02055, EC 4.1.1.65). Catalysed by phosphatidylserine decarboxylase: PISD (132532282).

Further reactions:
Obtusifoliol <=> 4alpha-Methyl-5alpha-ergosta-8,14,24(28)-trien-3beta-ol. Obtusifoliol + 3 [Reduced NADPH---hemoprotein reductase] + 3 Oxygen <=> 4alpha-Methyl-5alpha-ergosta-8,14,24(28)-trien-3beta-ol + Formate + 3 [Oxidized NADPH---hemoprotein reductase] + 4 H2O (R05731, EC 1.14.14.154). Catalysed by sterol 14alpha-demethylase: 132524710.
4alpha-Methyl-5alpha-ergosta-8,14,24(28)-trien-3beta-ol <=> 4alpha-Methylfecosterol. 4alpha-Methyl-5alpha-ergosta-8,14,24(28)-trien-3beta-ol + NADPH + H+ <=> 4alpha-Methylfecosterol + NADP+ (R07483, EC 1.3.1.70). Catalysed by Delta14-sterol reductase: TM7SF2.
4alpha-Methylfecosterol <=> 24-Methylenelophenol (R07484, EC 5.3.3.5). Catalysed by cholestenol Delta-isomerase: EBP.
Delta7-Avenasterol <=> 5-Dehydroavenasterol. Delta7-Avenasterol + 2 Ferrocytochrome b5 + Oxygen + 2 H+ <=> 5-Dehydroavenasterol + 2 Ferricytochrome b5 + 2 H2O (R07486, EC 1.14.19.20). Catalysed by Delta7-sterol 5-desaturase: 132507331, SC5D.
5-Dehydroavenasterol <=> Isofucosterol (R07487, EC 1.3.1.21). Catalysed by 7-dehydrocholesterol reductase: DHCR7.
Isofucosterol <=> beta-Sitosterol. Isofucosterol + NADPH + H+ <=> beta-Sitosterol + NADP+ (R07488, EC 1.3.1.-). Catalysed by Delta24-sterol reductase: DHCR24.
Episterol <=> 5-Dehydroepisterol. Episterol + 2 Ferrocytochrome b5 + Oxygen + 2 H+ <=> 5-Dehydroepisterol + 2 Ferricytochrome b5 + 2 H2O (R07491, EC 1.14.19.20). Catalysed by Delta7-sterol 5-desaturase: 132507331, SC5D.
5-Dehydroepisterol <=> 24-Methylenecholesterol (R07492, EC 1.3.1.21). Catalysed by 7-dehydrocholesterol reductase: DHCR7.
24-Methylenecholesterol <=> Campesterol. 24-Methylenecholesterol + NADPH + H+ <=> Campesterol + NADP+ (R07493, EC 1.3.1.-). Catalysed by Delta24-sterol reductase: DHCR24.
(3S)-Citramalyl-CoA <=> Acetyl-CoA + Pyruvate (R00237, EC 4.1.3.25). Catalysed by (S)-citramalyl-CoA lyase: CLYBL (132508661).
OPC8-CoA <=> trans-2-Enoyl-OPC8-CoA. OPC8-CoA + FAD <=> trans-2-Enoyl-OPC8-CoA + FADH2 (R07888, EC 1.3.3.6). Catalysed by acyl-CoA oxidase: ACOX1, ACOX3.
3-Oxo-OPC8-CoA <=> OPC6-CoA. OPC6-CoA + Acetyl-CoA <=> CoA + 3-Oxo-OPC8-CoA (R07891, EC 2.3.1.16). Catalysed by acetyl-CoA acyltransferase 1: ACAA1.
OPC6-CoA <=> trans-2-Enoyl-OPC6-CoA. OPC6-CoA + FAD <=> trans-2-Enoyl-OPC6-CoA + FADH2 (R07892, EC 1.3.3.6). Catalysed by acyl-CoA oxidase: ACOX1, ACOX3.
3-Oxo-OPC6-CoA <=> OPC4-CoA. OPC4-CoA + Acetyl-CoA <=> CoA + 3-Oxo-OPC6-CoA (R07895, EC 2.3.1.16). Catalysed by acetyl-CoA acyltransferase 1: ACAA1.
OPC4-CoA <=> trans-2-Enoyl-OPC4-CoA. OPC4-CoA + FAD <=> trans-2-Enoyl-OPC4-CoA + FADH2 (R07896, EC 1.3.3.6). Catalysed by acyl-CoA oxidase: ACOX1, ACOX3.
3-Oxo-OPC4-CoA <=> (+)-7-Isojasmonic acid CoA. (+)-7-Isojasmonic acid CoA + Acetyl-CoA <=> CoA + 3-Oxo-OPC4-CoA (R07899, EC 2.3.1.16). Catalysed by acetyl-CoA acyltransferase 1: ACAA1.
Pyruvate <=> Oxaloacetate. ATP + Pyruvate + HCO3- <=> ADP + Orthophosphate + Oxaloacetate (R00344, EC 6.4.1.1). Catalysed by pyruvate carboxylase: PC (132525582).
Citrate <=> Acetyl-CoA. ATP + Citrate + CoA <=> ADP + Orthophosphate + Acetyl-CoA + Oxaloacetate (R00352, EC 2.3.3.8). Catalysed by ATP citrate (pro-S)-lyase: ACLY (132511999).
(2S)-Ethylmalonyl-CoA <=> (2R)-Ethylmalonyl-CoA (R09979, EC 5.1.99.1). Catalysed by methylmalonyl-CoA/ethylmalonyl-CoA epimerase: MCEE.
2-Oxoglutarate <=> L-Glutamate. L-Glutamate + NADP+ + H2O <=> 2-Oxoglutarate + Ammonia + NADPH + H+ (R00248, EC 1.4.1.3). Catalysed by glutamate dehydrogenase (NAD(P)+): GLUD1 (132507603).
D-Erythrose 4-phosphate + Glycerone phosphate <=> Sedoheptulose 1,7-bisphosphate. Sedoheptulose 1,7-bisphosphate <=> Glycerone phosphate + D-Erythrose 4-phosphate (R01829, EC 4.1.2.13). Catalysed by fructose-bisphosphate aldolase, class I: ALDOA, ALDOC, ALDOB.
3-Methyl-2-oxobutanoic acid <=> L-Valine. L-Valine + 2-Oxoglutarate <=> 3-Methyl-2-oxobutanoic acid + L-Glutamate (R01214, EC 2.6.1.42). Catalysed by branched-chain amino acid aminotransferase: BCAT2, BCAT1.
(S)-3-Methyl-2-oxopentanoic acid <=> L-Isoleucine. L-Isoleucine + 2-Oxoglutarate <=> (S)-3-Methyl-2-oxopentanoic acid + L-Glutamate (R02199, EC 2.6.1.42). Catalysed by branched-chain amino acid aminotransferase: BCAT2, BCAT1.
D-Glycerate <=> 2-Phospho-D-glycerate. D-Glycerate + ATP <=> 2-Phospho-D-glycerate + ADP (R08572, EC 2.7.1.165). Catalysed by glycerate 2-kinase: GLYCTK (132527999).
L-Glutamate <=> L-Glutamyl-tRNA(Glu). tRNA(Glu) + L-Glutamate + ATP <=> L-Glutamyl-tRNA(Glu) + Diphosphate + AMP (R05578, EC 6.1.1.17). Catalysed by glutamyl-tRNA synthetase: EARS2 (132506451), 132514025; bifunctional glutamyl/prolyl-tRNA synthetase: EPRS1 (132507614).
Malonyl-[acp] methyl ester <=> 3-Ketoglutaryl-[acp] methyl ester. Malonyl-[acp] methyl ester + Malonyl-[acyl-carrier protein] <=> 3-Ketoglutaryl-[acp] methyl ester + CO2 + Acyl-carrier protein (R10115, EC 2.3.1.179). Catalysed by 3-oxoacyl-[acyl-carrier-protein] synthase II: OXSM.
Glutaryl-[acp] methyl ester <=> 3-Ketopimeloyl-[acp] methyl ester. Glutaryl-[acp] methyl ester + Malonyl-[acyl-carrier protein] <=> 3-Ketopimeloyl-[acp] methyl ester + CO2 + Acyl-carrier protein (R10119, EC 2.3.1.179). Catalysed by 3-oxoacyl-[acyl-carrier-protein] synthase II: OXSM.
Uridine <=> alpha-D-Ribose 1-phosphate. Uridine + Orthophosphate <=> Uracil + alpha-D-Ribose 1-phosphate (R01876, EC 2.4.2.3). Catalysed by uridine phosphorylase: UPP2 (132521815), UPP1 (132524913).
Riboflavin <=> FMN. ATP + Riboflavin <=> ADP + FMN (R00549, EC 2.7.1.26). Catalysed by riboflavin kinase: 132531599.
FMN <=> FAD. ATP + FMN <=> Diphosphate + FAD (R00161, EC 2.7.7.2). Catalysed by FAD synthetase: FLAD1 (132513046).
L-Cystathionine <=> L-Homocysteine. L-Cystathionine + H2O <=> L-Homocysteine + Ammonia + Pyruvate (R01286, EC 4.4.1.13). Catalysed by kynurenine---oxoglutarate transaminase / cysteine-S-conjugate beta-lyase / glutamine---phenylpyruvate transaminase: KYAT3 (132516088), KYAT1 (132523301).
L-Homocysteine <=> L-Methionine. 5-Methyltetrahydrofolate + L-Homocysteine <=> Tetrahydrofolate + L-Methionine (R00946, EC 2.1.1.13). Catalysed by 5-methyltetrahydrofolate--homocysteine methyltransferase: MTR (132506908).
Cob(II)yrinate a,c diamide <=> Adenosyl cobyrinate a,c diamide. 2 ATP + 2 Cob(II)yrinate a,c diamide + [Reduced NADPH---hemoprotein reductase] <=> 2 Triphosphate + 2 Adenosyl cobyrinate a,c diamide + [Oxidized NADPH---hemoprotein reductase] (R12184, EC 2.5.1.17). Catalysed by cob(I)alamin adenosyltransferase: MMAB (132504067).
5-Carboxy-2-pentenoyl-CoA <=> (3S)-3-Hydroxyadipyl-CoA. 5-Carboxy-2-pentenoyl-CoA + H2O <=> (3S)-3-Hydroxyadipyl-CoA (R06942, EC 4.2.1.17). Catalysed by enoyl-CoA hydratase: ECHS1; enoyl-CoA hydratase / 3-hydroxyacyl-CoA dehydrogenase / 3,2-trans-enoyl-CoA isomerase: EHHADH; enoyl-CoA hydratase / long-chain 3-hydroxyacyl-CoA dehydrogenase: HADHA.
(3S)-3-Hydroxyadipyl-CoA <=> 3-Oxoadipyl-CoA. (3S)-3-Hydroxyadipyl-CoA + NAD+ <=> 3-Oxoadipyl-CoA + NADH + H+ (R06941, EC 1.1.1.35). Catalysed by 3-hydroxyacyl-CoA dehydrogenase: HADH; enoyl-CoA hydratase / 3-hydroxyacyl-CoA dehydrogenase / 3,2-trans-enoyl-CoA isomerase: EHHADH.
D-Fructose 6-phosphate <=> D-Mannose 6-phosphate. D-Mannose 6-phosphate <=> D-Fructose 6-phosphate (R00772, EC 5.3.1.8). Catalysed by mannose-6-phosphate isomerase: MPI (132523286).
L-Galactose <=> L-Galactono-1,4-lactone. L-Galactose + NAD+ <=> L-Galactono-1,4-lactone + NADH + H+ (R07675, EC 1.1.1.122). Catalysed by D-threo-aldose 1-dehydrogenase: HSD17B14 (132509931).
Oxaloacetate <=> L-Aspartate. L-Aspartate + 2-Oxoglutarate <=> Oxaloacetate + L-Glutamate (R00355, EC 2.6.1.1). Catalysed by aspartate aminotransferase, cytoplasmic: GOT1, GOT1L1; aspartate aminotransferase, mitochondrial: GOT2.
Pyruvate <=> L-Alanine. L-Alanine + 2-Oxoglutarate <=> Pyruvate + L-Glutamate (R00258, EC 2.6.1.2). Catalysed by alanine transaminase: GPT (132508305), GPT2 (132509194).
L-Glutamate <=> N-Acetyl-L-glutamate. Acetyl-CoA + L-Glutamate <=> CoA + N-Acetyl-L-glutamate (R00259, EC 2.3.1.1). Catalysed by N-acetylglutamate synthase: NAGS (132512037).
7,8-Dihydroneopterin 3'-triphosphate <=> 6-Carboxy-5,6,7,8-tetrahydropterin. 7,8-Dihydroneopterin 3'-triphosphate + H2O <=> 6-Carboxy-5,6,7,8-tetrahydropterin + Acetaldehyde + Triphosphate (R09959, EC 4.1.2.50). Catalysed by 6-pyruvoyltetrahydropterin/6-carboxytetrahydropterin synthase: PTS.
Acetate <=> Acetyl-CoA. ATP + Acetate + CoA <=> AMP + Diphosphate + Acetyl-CoA (R00235, EC 6.2.1.1). Catalysed by acetyl-CoA synthetase: ACSS1 (132505166), ACSS2 (132506346).

The pathway described above: Metabolic pathways - Lagenorhynchus albirostris (white-beaked dolphin)
KEGG pathway lalb01100
